One subsystem of Achromobacter xylosoxidans GCA_001275875.1 (cristalzucsd/Achromobacter_xylosoxidans), a genome-scale metabolic model of Achromobacter xylosoxidans: 260 reactions and 219 genes (part 2 of 2).
The model file names no subsystems; reactions are grouped by the subsystem or pathway that their identifiers have in BiGG, VMH, KEGG or MetaCyc, so a group may be only a fragment of its pathway.

reaction | equation | compartment | EC | gene rule | PMID
Phosphatidylethanolamine transport via ABC system (n-C12:0, periplasm) | ATP [cytoplasm] + Phosphatidylethanolamine (didodecanoyl, n-C12:0) [cytoplasm] + H2O [cytoplasm] -> H+ [cytoplasm] + Phosphatidylethanolamine (didodecanoyl, n-C12:0) [periplasm] + ADP [cytoplasm] + Phosphate [cytoplasm] | several | - | G_KOQ38840__46__1 | -
Phosphatidylethanolamine transport via ABC system (n-C18:0, periplasm) | ATP [cytoplasm] + H2O [cytoplasm] + Phosphatidylethanolamine (dioctadecanoyl, n-C18:0) [cytoplasm] -> H+ [cytoplasm] + ADP [cytoplasm] + Phosphate [cytoplasm] + Phosphatidylethanolamine (dioctadecanoyl, n-C18:0) [periplasm] | several | - | G_KOQ38840__46__1 | -
Phosphatidylethanolamine transport via ABC system (n-C18:1, periplasm) | ATP [cytoplasm] + Phosphatidylethanolamine (dioctadec-11-enoyl, n-C18:1) [cytoplasm] + H2O [cytoplasm] -> H+ [cytoplasm] + ADP [cytoplasm] + Phosphate [cytoplasm] + Phosphatidylethanolamine (dioctadec-11-enoyl, n-C18:1) [periplasm] | several | - | G_KOQ38840__46__1 | -
Thiol:disulfide reductase (DsbG) | Fused thiol:disulfide interchange protein (reduced) [cytoplasm] + Periplasmic disulfide isomerase/thiol-disulphide oxidase (oxidized) [periplasm] -> Fused thiol:disulfide interchange protein (oxidized) [cytoplasm] + Periplasmic disulfide isomerase/thiol-disulphide oxidase (reduced) [periplasm] | several | - | G_KOQ46450__46__1 or G_KOQ46098__46__1 | -
5-Dehydro-D-gluconate transport via proton symport, reversible (periplasm) | H+ [periplasm] + 5-Dehydro-D-gluconate [periplasm] <-> H+ [cytoplasm] + 5-Dehydro-D-gluconate [cytoplasm] | several | - | G_KOQ35817__46__1 | -
L-alanine transport in via sodium symport (periplasm) | Sodium [periplasm] + L-Alanine [periplasm] -> L-Alanine [cytoplasm] + Sodium [cytoplasm] | several | - | - | -
Na+/Propionate symporter (periplasm) | Sodium [periplasm] + Propionate (n-C3:0) [periplasm] -> Propionate (n-C3:0) [cytoplasm] + Sodium [cytoplasm] | several | - | G_KOQ43118__46__1 | -
D-Malate transport via proton symport (2 H) (periplasm) | 2 H+ [periplasm] + D-Malate [periplasm] -> 2 H+ [cytoplasm] + D-Malate [cytoplasm] | several | - | G_KOQ42616__46__1 | -
Fructoselysine transport via proton symport (periplasm) | H+ [periplasm] + Fructoselysine [periplasm] -> H+ [cytoplasm] + Fructoselysine [cytoplasm] | several | - | G_KOQ34088__46__1 | -
Psicoselysine transport via proton symport (periplasm) | H+ [periplasm] + Psicoselysine [periplasm] -> H+ [cytoplasm] + Psicoselysine [cytoplasm] | several | - | G_KOQ34088__46__1 | -
Methanol reversible transport via diffusion (periplasm) | Methanol [periplasm] <-> Methanol [cytoplasm] | several | - | none (spontaneous) | -
Ethanol reversible transport via diffusion (periplasm) | Ethanol [periplasm] <-> Ethanol [cytoplasm] | several | - | none (spontaneous) | -
2-Deoxy-D-glucose transport via PEP:Pyr PTS (periplasm) | Phosphoenolpyruvate [cytoplasm] + 2 Deoxy D glucose [periplasm] -> 2 Deoxy D glucose 6 phosphate [cytoplasm] + Pyruvate [cytoplasm] | several | - | G_KOQ37603__46__1 | -
Arbutin transport via PEP:Pyr PTS (periplasm) | Phosphoenolpyruvate [cytoplasm] + Arbutin [periplasm] -> Arbutin 6-phosphate [cytoplasm] + Pyruvate [cytoplasm] | several | - | G_KOQ37603__46__1 | -
Dimethyl sulfoxide transport via diffusion (periplasm) | Dimethyl sulfoxide [periplasm] <-> Dimethyl sulfoxide [cytoplasm] | several | - | none (spontaneous) | -
Pyridoxal import | Pyridoxal [periplasm] -> Pyridoxal [cytoplasm] | several | - | - | -
Na+/ 2,3-Dioxo-L-gulonate symport (periplasm) | Sodium [periplasm] + 2,3-Dioxo-L-gulonate [periplasm] -> 2,3-Dioxo-L-gulonate [cytoplasm] + Sodium [cytoplasm] | several | - | G_KOQ41234__46__1 and G_KOQ41235__46__1 | -
F- efflux transport | Fluoride [cytoplasm] -> Fluoride [periplasm] | several | - | G_KOQ39472__46__1 | -
L-tryptophan transport out (periplasm) | L-Tryptophan [cytoplasm] -> L-Tryptophan [periplasm] | several | - | G_KOQ38481__46__1 | -
L-tyrosine transport out (periplasm) | L-Tyrosine [cytoplasm] -> L-Tyrosine [periplasm] | several | - | G_KOQ38481__46__1 | -
L-phenylalanine transport out (periplasm) | L-Phenylalanine [cytoplasm] -> L-Phenylalanine [periplasm] | several | - | G_KOQ38481__46__1 | -
Quinate transport (periplasm) | Quinate [periplasm] <-> Quinate [cytoplasm] | several | - | - | -
Sn-Glycerol 2-phosphate transport via ABC system (periplasm) | ATP [cytoplasm] + Glycerol 2-phosphate [periplasm] + H2O [cytoplasm] -> H+ [cytoplasm] + ADP [cytoplasm] + Phosphate [cytoplasm] + Glycerol 2-phosphate [cytoplasm] | several | - | G_KOQ36896__46__1 and G_KOQ32425__46__1 and G_KOQ31989__46__1 and G_KOQ36897__46__1 | -
Cystine efflux transport | L Cystine [cytoplasm] -> L Cystine [periplasm] | several | - | G_KOQ31739__46__1 | -
4-hydroxybenzoate transport out via antiporter | H+ [periplasm] + 4-Hydroxybenzoate [cytoplasm] -> H+ [cytoplasm] + 4-Hydroxybenzoate [periplasm] | several | - | G_KOQ41050__46__1 | -
L-isoleucine reversible transport via proton symport (periplasm) | H+ [periplasm] + L-Isoleucine [periplasm] -> H+ [cytoplasm] + L-Isoleucine [cytoplasm] | several | - | - | -
1-O-methyl-Beta-D-glucuronate transport via proton symport (periplasm) | H+ [periplasm] + 1-O-methyl-Beta-D-glucuronate [periplasm] -> 1-O-methyl-Beta-D-glucuronate [cytoplasm] + H+ [cytoplasm] | several | - | - | -
Copper transport out via permease (no H+) | Cu+ [cytoplasm] -> Cu+ [periplasm] | several | - | G_KOQ41495__46__1 or G_KOQ40210__46__1 or G_KOQ38235__46__1 or G_KOQ40210__46__1 or G_KOQ44321__46__1 or G_KOQ35981__46__1 or G_KOQ35981__46__1 | -
Uric acid transporter | H+ [periplasm] + Urate [periplasm] -> H+ [cytoplasm] + Urate [cytoplasm] | several | - | G_KOQ43698__46__1 or G_KOQ45280__46__1 | -
L-valine reversible transport via proton symport (periplasm) | L-Valine [periplasm] + H+ [periplasm] -> H+ [cytoplasm] + L-Valine [cytoplasm] | several | - | - | -
(S)-Propane-1,2-diol facilitated transport (periplasm) | (S)-Propane-1,2-diol [periplasm] <-> (S)-Propane-1,2-diol [cytoplasm] | several | - | - | -
Fumarate transport via proton symport (3 H) (periplasm) | Fumarate [periplasm] + 3 H+ [periplasm] -> 3 H+ [cytoplasm] + Fumarate [cytoplasm] | several | - | - | -
2-Acyl-sn-glycero-3-phosphatidate (n-C14:1) transporter via facilitated diffusion (periplasm) | 2-tetradec-7-enoyl-sn-glycerol 3-phosphate [periplasm] -> 2-tetradec-7-enoyl-sn-glycerol 3-phosphate [cytoplasm] | several | - | G_KOQ45659__46__1 | -
2-Acyl-sn-glycero-3-phosphatidate (n-C18:0) transporter via facilitated diffusion (periplasm) | 2-octadecanoyl-sn-glycerol 3-phosphate [periplasm] -> 2-octadecanoyl-sn-glycerol 3-phosphate [cytoplasm] | several | - | G_KOQ45659__46__1 | -
2-Acyl-sn-glycero-3-phosphatidate (n-C16:0) transporter via facilitated diffusion (periplasm) | 2-hexadecanoyl-sn-glycerol 3-phosphate [periplasm] -> 2-hexadecanoyl-sn-glycerol 3-phosphate [cytoplasm] | several | - | G_KOQ45659__46__1 | -
2-Acyl-sn-glycero-3-phosphatidate (n-C14:0) transporter via facilitated diffusion (periplasm) | 2-tetradecanoyl-sn-glycerol 3-phosphate [periplasm] -> 2-tetradecanoyl-sn-glycerol 3-phosphate [cytoplasm] | several | - | G_KOQ45659__46__1 | -
2-Acyl-sn-glycero-3-phosphoethanolamine (n-C18:1) transporter via facilitated diffusion (periplasm) | 2-Acyl-sn-glycero-3-phosphoethanolamine (n-C18:1) [periplasm] -> 2-Acyl-sn-glycero-3-phosphoethanolamine (n-C18:1) [cytoplasm] | several | - | G_KOQ45659__46__1 | -
2-Acyl-sn-glycero-3-phosphoglycerol (n-C12:0) transporter via facilitated diffusion (periplasm) | 2-Acyl-sn-glycero-3-phosphoglycerol (n-C12:0) [periplasm] -> 2-Acyl-sn-glycero-3-phosphoglycerol (n-C12:0) [cytoplasm] | several | - | G_KOQ45659__46__1 | -
2-Acyl-sn-glycero-3-phosphatidate (n-C18:1) transporter via facilitated diffusion (periplasm) | 2-octadec-11-enoyl-sn-glycerol 3-phosphate [periplasm] -> 2-octadec-11-enoyl-sn-glycerol 3-phosphate [cytoplasm] | several | - | G_KOQ45659__46__1 | -
2-Acyl-sn-glycero-3-phosphatidate (n-C16:1) transporter via facilitated diffusion (periplasm) | 2-hexadec-9-enoyl-sn-glycerol 3-phosphate [periplasm] -> 2-hexadec-9-enoyl-sn-glycerol 3-phosphate [cytoplasm] | several | - | G_KOQ45659__46__1 | -
2-Acyl-sn-glycero-3-phosphoethanolamine (n-C16:1) transporter via facilitated diffusion (periplasm) | 2-Acyl-sn-glycero-3-phosphoethanolamine (n-C16:1) [periplasm] -> 2-Acyl-sn-glycero-3-phosphoethanolamine (n-C16:1) [cytoplasm] | several | - | G_KOQ45659__46__1 | -
2-Acyl-sn-glycero-3-phosphoethanolamine (n-C14:1) transporter via facilitated diffusion (periplasm) | 2-Acyl-sn-glycero-3-phosphoethanolamine (n-C14:1) [periplasm] -> 2-Acyl-sn-glycero-3-phosphoethanolamine (n-C14:1) [cytoplasm] | several | - | G_KOQ45659__46__1 | -
2-Acyl-sn-glycero-3-phosphoethanolamine (n-C18:0) transporter via facilitated diffusion (periplasm) | 2-Acyl-sn-glycero-3-phosphoethanolamine (n-C18:0) [periplasm] -> 2-Acyl-sn-glycero-3-phosphoethanolamine (n-C18:0) [cytoplasm] | several | - | G_KOQ45659__46__1 | -
2-Acyl-sn-glycero-3-phosphoethanolamine (n-C16:0) transporter via facilitated diffusion (periplasm) | 2-Acyl-sn-glycero-3-phosphoethanolamine (n-C16:0) [periplasm] -> 2-Acyl-sn-glycero-3-phosphoethanolamine (n-C16:0) [cytoplasm] | several | - | G_KOQ45659__46__1 | -
2-Acyl-sn-glycero-3-phosphoethanolamine (n-C14:0) transporter via facilitated diffusion (periplasm) | 2-Acyl-sn-glycero-3-phosphoethanolamine (n-C14:0) [periplasm] -> 2-Acyl-sn-glycero-3-phosphoethanolamine (n-C14:0) [cytoplasm] | several | - | G_KOQ45659__46__1 | -
2-Acyl-sn-glycero-3-phosphoglycerol (n-C16:0) transporter via facilitated diffusion (periplasm) | 2-Acyl-sn-glycero-3-phosphoglycerol (n-C16:0) [periplasm] -> 2-Acyl-sn-glycero-3-phosphoglycerol (n-C16:0) [cytoplasm] | several | - | G_KOQ45659__46__1 | -
2-Acyl-sn-glycero-3-phosphoglycerol (n-C14:0) transporter via facilitated diffusion (periplasm) | 2-Acyl-sn-glycero-3-phosphoglycerol (n-C14:0) [periplasm] -> 2-Acyl-sn-glycero-3-phosphoglycerol (n-C14:0) [cytoplasm] | several | - | G_KOQ45659__46__1 | -
2-Acyl-sn-glycero-3-phosphoglycerol (n-C18:1) transporter via facilitated diffusion (periplasm) | 2-Acyl-sn-glycero-3-phosphoglycerol (n-C18:1) [periplasm] -> 2-Acyl-sn-glycero-3-phosphoglycerol (n-C18:1) [cytoplasm] | several | - | G_KOQ45659__46__1 | -
2-Acyl-sn-glycero-3-phosphoglycerol (n-C16:1) transporter via facilitated diffusion (periplasm) | 2-Acyl-sn-glycero-3-phosphoglycerol (n-C16:1) [periplasm] -> 2-Acyl-sn-glycero-3-phosphoglycerol (n-C16:1) [cytoplasm] | several | - | G_KOQ45659__46__1 | -
2-Acyl-sn-glycero-3-phosphoglycerol (n-C14:1) transporter via facilitated diffusion (periplasm) | 2-Acyl-sn-glycero-3-phosphoglycerol (n-C14:1) [periplasm] -> 2-Acyl-sn-glycero-3-phosphoglycerol (n-C14:1) [cytoplasm] | several | - | G_KOQ45659__46__1 | -
2-Acyl-sn-glycero-3-phosphoglycerol (n-C18:0) transporter via facilitated diffusion (periplasm) | 2-Acyl-sn-glycero-3-phosphoglycerol (n-C18:0) [periplasm] -> 2-Acyl-sn-glycero-3-phosphoglycerol (n-C18:0) [cytoplasm] | several | - | G_KOQ45659__46__1 | -
2-Acyl-sn-glycero-3-phosphatidate (n-C12:0) transporter via facilitated diffusion (periplasm) | 2-dodecanoyl-sn-glycerol 3-phosphate [periplasm] -> 2-dodecanoyl-sn-glycerol 3-phosphate [cytoplasm] | several | - | G_KOQ45659__46__1 | -
2-Acyl-sn-glycero-3-phosphoethanolamine (n-C12:0) transporter via facilitated diffusion (periplasm) | 2-Acyl-sn-glycero-3-phosphoethanolamine (n-C12:0) [periplasm] -> 2-Acyl-sn-glycero-3-phosphoethanolamine (n-C12:0) [cytoplasm] | several | - | G_KOQ45659__46__1 | -
Manganese (Mn+2) transport in via proton symport (periplasm) | H+ [periplasm] + Manganese [periplasm] -> H+ [cytoplasm] + Manganese [cytoplasm] | several | - | G_KOQ43122__46__1 | -
3-phenylpropionate transport via proton symport, reversible (periplasm) | Phenylpropanoate [periplasm] + H+ [periplasm] <-> H+ [cytoplasm] + Phenylpropanoate [cytoplasm] | several | - | G_KOQ44259__46__1 | -
Transport of poly-?-1,6-N-acetyl-D-glucosamine (poly-?-1,6-N-acetyl-D-glucosamine synthase) | Poly-?-1,6-N-acetyl-D-glucosamine [cytoplasm] -> Poly-?-1,6-N-acetyl-D-glucosamine [periplasm] | several | - | G_KOQ39559__46__1 | -
Coprogen transport via ABC system (periplasm) | ATP [cytoplasm] + H2O [cytoplasm] + Coprogen [periplasm] -> H+ [cytoplasm] + ADP [cytoplasm] + Phosphate [cytoplasm] + Coprogen [cytoplasm] | several | - | G_KOQ41430__46__1 and G_KOQ36540__46__1 | -
Xanthosine transport via proton symport (periplasm) | H+ [periplasm] + Xanthosine [periplasm] <-> H+ [cytoplasm] + Xanthosine [cytoplasm] | several | - | G_KOQ43599__46__1 | -
L-galactonate transport via proton symport (periplasm) | H+ [periplasm] + L-Galactonate [periplasm] -> H+ [cytoplasm] + L-Galactonate [cytoplasm] | several | - | G_KOQ45274__46__1 | -
D-galactonate transport via proton symport (periplasm) | H+ [periplasm] + D-Galactonate [periplasm] -> H+ [cytoplasm] + D-Galactonate [cytoplasm] | several | - | G_KOQ45274__46__1 | -
D-glucarate transport via proton symport, reversible (periplasm) | H+ [periplasm] + D-Glucarate [periplasm] <-> H+ [cytoplasm] + D-Glucarate [cytoplasm] | several | - | G_KOQ45274__46__1 | -
D-glycerate transport via proton symport, reversible (periplasm) | H+ [periplasm] + (R)-Glycerate [periplasm] <-> H+ [cytoplasm] + (R)-Glycerate [cytoplasm] | several | - | G_KOQ45274__46__1 or G_KOQ45274__46__1 | -
D-galactarte transport via proton symport, reversible (periplasm) | H+ [periplasm] + D-Galactarate [periplasm] <-> H+ [cytoplasm] + D-Galactarate [cytoplasm] | several | - | G_KOQ45274__46__1 | -
Protoheme transport via ABC system (periplasm) | ATP [cytoplasm] + H2O [cytoplasm] + Protoheme [cytoplasm] -> H+ [cytoplasm] + Protoheme [periplasm] + ADP [cytoplasm] + Phosphate [cytoplasm] | several | 3.6.3.41 | (G_KOQ39169__46__1 or G_KOQ39175__46__1) and G_KOQ39172__46__1 and G_KOQ39171__46__1 and G_KOQ39175__46__1 | -
Thiamine transport via ABC system (periplasm) | ATP [cytoplasm] + H2O [cytoplasm] + Thiamin [periplasm] -> H+ [cytoplasm] + ADP [cytoplasm] + Phosphate [cytoplasm] + Thiamin [cytoplasm] | several | - | G_KOQ46381__46__1 | -
D-xylose transport via ABC system (periplasm) | ATP [cytoplasm] + D-Xylose [periplasm] + H2O [cytoplasm] -> H+ [cytoplasm] + ADP [cytoplasm] + Phosphate [cytoplasm] + D-Xylose [cytoplasm] | several | - | G_KOQ37881__46__1 and G_KOQ37882__46__1 and G_KOQ37883__46__1 | -
D-allose transport via ABC system (periplasm) | D-Allose [periplasm] + ATP [cytoplasm] + H2O [cytoplasm] -> H+ [cytoplasm] + D-Allose [cytoplasm] + ADP [cytoplasm] + Phosphate [cytoplasm] | several | - | G_KOQ37882__46__1 | -
Na+/Proline-L symporter (periplasm) | Sodium [periplasm] + L-Proline [periplasm] -> L-Proline [cytoplasm] + Sodium [cytoplasm] | several | - | G_KOQ43033__46__1 | -
Adenosylcobalamin transport via ABC system (periplasm) | ATP [cytoplasm] + Adenosylcobalamin [periplasm] + H2O [cytoplasm] -> Adenosylcobalamin [cytoplasm] + H+ [cytoplasm] + ADP [cytoplasm] + Phosphate [cytoplasm] | several | - | G_KOQ41430__46__1 and G_KOQ41429__46__1 | -
D-ribose transport via ABC system (periplasm) | ATP [cytoplasm] + D-Ribose [periplasm] + H2O [cytoplasm] -> H+ [cytoplasm] + D-Ribose [cytoplasm] + ADP [cytoplasm] + Phosphate [cytoplasm] | several | 3.6.3.17 | G_KOQ37883__46__1 and G_KOQ37882__46__1 | -
D-galactose transport via ABC system (periplasm) | D-Galactose [periplasm] + ATP [cytoplasm] + H2O [cytoplasm] -> H+ [cytoplasm] + ADP [cytoplasm] + Phosphate [cytoplasm] + D-Galactose [cytoplasm] | several | 3.6.3.17 | G_KOQ37883__46__1 and G_KOQ37882__46__1 | -
Arsenite efflux via ATP hydrolysis (periplasm) | Arsenite [cytoplasm] + ATP [cytoplasm] + H2O [cytoplasm] -> H+ [cytoplasm] + ADP [cytoplasm] + Phosphate [cytoplasm] + Arsenite [periplasm] | several | 3.6.3.16 | G_KOQ40594__46__1 | -
Cellobiose transport via PEPPyr PTS | Phosphoenolpyruvate [cytoplasm] + Cellobiose [extracellular] -> 6-Phospho-beta-D-glucosyl-(1,4)-D-glucose [cytoplasm] + Pyruvate [cytoplasm] | several | - | G_KOQ37603__46__1 and G_KOQ39811__46__1 | -
D-glucose transport via ABC system (periplasm) | ATP [cytoplasm] + H2O [cytoplasm] + D-Glucose [periplasm] -> H+ [cytoplasm] + ADP [cytoplasm] + Phosphate [cytoplasm] + D-Glucose [cytoplasm] | several | 3.6.3.17 | G_KOQ37882__46__1 and G_KOQ37883__46__1 | -
Orotate transport via proton symport (2 H) (periplasm) | 2 H+ [periplasm] + Orotate [periplasm] -> 2 H+ [cytoplasm] + Orotate [cytoplasm] | several | - | G_KOQ44034__46__1 | -
Chitobiose transport via PEP:Pyr PTS (periplasm) | N,N'-diacetylchitobiose [periplasm] + Phosphoenolpyruvate [cytoplasm] -> Diacetylchitobiose-6-phosphate [cytoplasm] + Pyruvate [cytoplasm] | several | - | G_KOQ37603__46__1 and G_KOQ39811__46__1 | -
Autoinducer-2 ABC transporter | (2R,4S)-2-methyl-2,3,3,4-tetrahydroxytetrahydrofuran [periplasm] + ATP [cytoplasm] + H2O [cytoplasm] -> H+ [cytoplasm] + (2R,4S)-2-methyl-2,3,3,4-tetrahydroxytetrahydrofuran [cytoplasm] + ADP [cytoplasm] + Phosphate [cytoplasm] | several | - | G_KOQ37882__46__1 | -
Guanosine transport out via proton antiport (periplasm) | H+ [periplasm] + Guanosine [cytoplasm] -> H+ [cytoplasm] + Guanosine [periplasm] | several | - | G_KOQ38219__46__1 | -
Allantoin transport in via proton symport (periplasm) | H+ [periplasm] + Allantoin [periplasm] <-> H+ [cytoplasm] + Allantoin [cytoplasm] | several | - | G_KOQ39236__46__1 | -
Cyanate transport via proton symport (periplasm) | H+ [periplasm] + Cyanate [periplasm] -> H+ [cytoplasm] + Cyanate [cytoplasm] | several | - | G_KOQ45320__46__1 | -
3-hydroxycinnamic acid transport via proton symport, reversible (periplasm) | H+ [periplasm] + 3-hydroxycinnamic acid [periplasm] <-> H+ [cytoplasm] + 3-hydroxycinnamic acid [cytoplasm] | several | - | G_KOQ37375__46__1 | -
3-(3-hydroxyphenyl)propionate transport via proton symport, reversible (periplasm) | H+ [periplasm] + 3-(3-hydroxy-phenyl)propionate [periplasm] <-> H+ [cytoplasm] + 3-(3-hydroxy-phenyl)propionate [cytoplasm] | several | - | G_KOQ37375__46__1 | -
Deoxyuridine transport in via proton symport (periplasm) | H+ [periplasm] + Deoxyuridine [periplasm] -> Deoxyuridine [cytoplasm] + H+ [cytoplasm] | several | - | G_KOQ40509__46__1 | -
L-xylulose transport in via proton symport (periplasm) | H+ [periplasm] + L-Xylulose [periplasm] -> H+ [cytoplasm] + L-Xylulose [cytoplasm] | several | - | G_KOQ45628__46__1 and G_KOQ41234__46__1 and G_KOQ41235__46__1 | -
Thiol:disulfide reductase (DsbC) | Fused thiol:disulfide interchange protein (reduced) [cytoplasm] + Protein disulfide isomerase II (oxidized) [periplasm] -> Fused thiol:disulfide interchange protein (oxidized) [cytoplasm] + Protein disulfide isomerase II (reduced) [periplasm] | several | - | G_KOQ41327__46__1 | -
Deoxyinosine transport in via proton symport (periplasm) | Deoxyinosine [periplasm] + H+ [periplasm] -> H+ [cytoplasm] + Deoxyinosine [cytoplasm] | several | - | G_KOQ40817__46__1 | -
D-xylose transport in via proton symport (periplasm) | H+ [periplasm] + D-Xylose [periplasm] -> H+ [cytoplasm] + D-Xylose [cytoplasm] | several | - | G_KOQ39128__46__1 | -
Ethanesulfonate transport via ABC system (periplasm) | ATP [cytoplasm] + H2O [cytoplasm] + Ethanesulfonate [periplasm] -> H+ [cytoplasm] + ADP [cytoplasm] + Phosphate [cytoplasm] + Ethanesulfonate [cytoplasm] | several | - | G_KOQ41121__46__1 and G_KOQ41116__46__1 and G_KOQ41118__46__1 | -
Maltotetraose transport via ABC system (periplasm) | Maltotetraose [periplasm] + ATP [cytoplasm] + H2O [cytoplasm] -> H+ [cytoplasm] + ADP [cytoplasm] + Phosphate [cytoplasm] + Maltotetraose [cytoplasm] | several | 3.6.3 | G_KOQ39948__46__1 and G_KOQ46998__46__1 and G_KOQ46997__46__1 and G_KOQ43544__46__1 and G_KOQ43546__46__1 and G_KOQ36261__46__1 and G_KOQ39281__46__1 and G_KOQ36058__46__1 and G_KOQ37176__46__1 and G_KOQ36336__46__1 and G_KOQ33935__46__1 and G_KOQ39331__46__1 and G_KOQ43694__46__1 and G_KOQ43680__46__1 and G_KOQ45755__46__1 and G_KOQ45756__46__1 | -
Maltotriose transport via ABC system (periplasm) | ATP [cytoplasm] + Maltotriose [periplasm] + H2O [cytoplasm] -> H+ [cytoplasm] + ADP [cytoplasm] + Phosphate [cytoplasm] + Maltotriose [cytoplasm] | several | 3.6.3 | G_KOQ39948__46__1 and G_KOQ46998__46__1 and G_KOQ46997__46__1 and G_KOQ43544__46__1 and G_KOQ43546__46__1 and G_KOQ36261__46__1 and G_KOQ39281__46__1 and G_KOQ36058__46__1 and G_KOQ37176__46__1 and G_KOQ36336__46__1 and G_KOQ33935__46__1 and G_KOQ39331__46__1 and G_KOQ43694__46__1 and G_KOQ43680__46__1 and G_KOQ45755__46__1 and G_KOQ45756__46__1 | -
Maltohexaose transport via ABC system (periplasm) | ATP [cytoplasm] + H2O [cytoplasm] + Maltohexaose [periplasm] -> H+ [cytoplasm] + ADP [cytoplasm] + Phosphate [cytoplasm] + Maltohexaose [cytoplasm] | several | - | G_KOQ39948__46__1 and G_KOQ46998__46__1 and G_KOQ46997__46__1 and G_KOQ43544__46__1 and G_KOQ43546__46__1 and G_KOQ36261__46__1 and G_KOQ39281__46__1 and G_KOQ36058__46__1 and G_KOQ37176__46__1 and G_KOQ36336__46__1 and G_KOQ33935__46__1 and G_KOQ39331__46__1 and G_KOQ43694__46__1 and G_KOQ43680__46__1 and G_KOQ45755__46__1 and G_KOQ45756__46__1 | -
Maltose transport via ABC system (periplasm) | Maltose [periplasm] + ATP [cytoplasm] + H2O [cytoplasm] -> H+ [cytoplasm] + Maltose [cytoplasm] + ADP [cytoplasm] + Phosphate [cytoplasm] | several | 3.6.3.19 | G_KOQ39948__46__1 and G_KOQ46998__46__1 and G_KOQ46997__46__1 and G_KOQ43544__46__1 and G_KOQ43546__46__1 and G_KOQ36261__46__1 and G_KOQ39281__46__1 and G_KOQ36058__46__1 and G_KOQ37176__46__1 and G_KOQ36336__46__1 and G_KOQ33935__46__1 and G_KOQ39331__46__1 and G_KOQ43694__46__1 and G_KOQ43680__46__1 and G_KOQ45755__46__1 and G_KOQ45756__46__1 | -
Methylpshophonic acid abc transporter | Methylphosphonic acid [periplasm] + ATP [cytoplasm] + H2O [cytoplasm] -> H+ [cytoplasm] + Methylphosphonic acid [cytoplasm] + ADP [cytoplasm] + Phosphate [cytoplasm] | several | - | G_KOQ43795__46__1 and G_KOQ43797__46__1 and (G_KOQ43796__46__1 or G_KOQ43796__46__1) | -
D-alanyl-D-alanine (DalaDala) transport via ABC system (periplasm) | D-Alanyl-D-alanine [periplasm] + ATP [cytoplasm] + H2O [cytoplasm] -> H+ [cytoplasm] + ADP [cytoplasm] + Phosphate [cytoplasm] + D-Alanyl-D-alanine [cytoplasm] | several | - | - | -
D-alanine transport in via proton symport (periplasm) | H+ [periplasm] + D-Alanine [periplasm] -> H+ [cytoplasm] + D-Alanine [cytoplasm] | several | - | - | -
L-threonine transport via ABC system (periplasm) | ATP [cytoplasm] + L-Threonine [periplasm] + H2O [cytoplasm] -> L-Threonine [cytoplasm] + H+ [cytoplasm] + ADP [cytoplasm] + Phosphate [cytoplasm] | several | - | (G_KOQ38098__46__1 or G_KOQ37454__46__1 or G_KOQ37454__46__1 or G_KOQ34056__46__1 or G_KOQ43113__46__1 or G_KOQ42918__46__1 or G_KOQ40757__46__1) and (G_KOQ37455__46__1 or G_KOQ34055__46__1 or G_KOQ43114__46__1 or G_KOQ44744__46__1 or G_KOQ42917__46__1 or G_KOQ40756__46__1) and (G_KOQ37456__46__1 or G_KOQ43115__46__1 or G_KOQ39309__46__1) and (G_KOQ37457__46__1 or G_KOQ43116__46__1 or G_KOQ39308__46__1) and (G_KOQ37458__46__1 or G_KOQ40313__46__1) | -
L-threonine efflux transport via proton antiport (periplasm) | L-Threonine [cytoplasm] + H+ [periplasm] -> H+ [cytoplasm] + L-Threonine [periplasm] | several | - | G_KOQ44895__46__1 | -
L-threonine  via sodium symport (periplasm) | Sodium [periplasm] + L-Threonine [periplasm] -> L-Threonine [cytoplasm] + Sodium [cytoplasm] | several | - | G_KOQ39838__46__1 | -
L-threonine reversible transport via proton symport (periplasm) | H+ [periplasm] + L-Threonine [periplasm] -> L-Threonine [cytoplasm] + H+ [cytoplasm] | several | - | G_KOQ33983__46__1 or G_KOQ35993__46__1 | -
L-arginine transport via ABC system (periplasm) | ATP [cytoplasm] + H2O [cytoplasm] + L-Arginine [periplasm] -> H+ [cytoplasm] + L-Arginine [cytoplasm] + ADP [cytoplasm] + Phosphate [cytoplasm] | several | 3.6.3.21 | (G_KOQ34048__46__1 and G_KOQ44588__46__1 and G_KOQ44569__46__1) or (G_KOQ36398__46__1 and G_KOQ44588__46__1 and G_KOQ36537__46__1 and G_KOQ34048__46__1 and G_KOQ36538__46__1) | -
L-arginine transport out via proton antiport (cytoplasm to periplasm) | L-Arginine [cytoplasm] + H+ [periplasm] -> H+ [cytoplasm] + L-Arginine [periplasm] | several | - | G_KOQ41903__46__1 or G_KOQ46220__46__1 | -
Arginine/agmatine antiport (periplasm) | Agmatine [cytoplasm] + L-Arginine [periplasm] <-> L-Arginine [cytoplasm] + Agmatine [periplasm] | several | - | G_KOQ41143__46__1 | -
Choline transport via ABC system (periplasm) | ATP [cytoplasm] + Choline [periplasm] + H2O [cytoplasm] -> H+ [cytoplasm] + Choline [cytoplasm] + ADP [cytoplasm] + Phosphate [cytoplasm] | several | - | G_KOQ44749__46__1 and G_KOQ44750__46__1 and G_KOQ44751__46__1 | -
Choline transport via proton antiport (periplasm) | H+ [periplasm] + Choline [cytoplasm] -> H+ [cytoplasm] + Choline [periplasm] | several | - | G_KOQ45495__46__1 | -
Choline transport via proton symport (periplasm) | H+ [periplasm] + Choline [periplasm] -> H+ [cytoplasm] + Choline [cytoplasm] | several | - | G_KOQ42158__46__1 | -
L-cysteine export via ABC system (cytoplasm to periplasm) | L-Cysteine [cytoplasm] + ATP [cytoplasm] + H2O [cytoplasm] -> H+ [cytoplasm] + ADP [cytoplasm] + Phosphate [cytoplasm] + L-Cysteine [periplasm] | several | 3.6.3.21 | G_KOQ38213__46__1 and G_KOQ46263__46__1 | -
L-cysteine uptake via ABC system (periplasm) | ATP [cytoplasm] + L-Cysteine [periplasm] + H2O [cytoplasm] -> H+ [cytoplasm] + ADP [cytoplasm] + Phosphate [cytoplasm] + L-Cysteine [cytoplasm] | several | 3.6.3.21 | G_KOQ38522__46__1 and G_KOQ44569__46__1 and G_KOQ44588__46__1 | -
L-cysteine export via facilitated transport | L-Cysteine [cytoplasm] -> L-Cysteine [periplasm] | several | - | G_KOQ46401__46__1 or G_KOQ46220__46__1 or G_KOQ42518__46__1 or G_KOQ44468__46__1 or G_KOQ42475__46__1 or G_KOQ46885__46__1 or G_KOQ37468__46__1 or G_KOQ37082__46__1 or G_KOQ39005__46__1 or G_KOQ44893__46__1 or G_KOQ45404__46__1 or G_KOQ45404__46__1 | -
Formate transport via diffusion (cytoplasm to periplasm) | Formate [cytoplasm] -> Formate [periplasm] | several | - | - | -
Formate transport via proton symport (uptake only, periplasm) | H+ [periplasm] + Formate [periplasm] -> H+ [cytoplasm] + Formate [cytoplasm] | several | - | G_KOQ40094__46__1 | -
L-leucine transport via ABC system (periplasm) | ATP [cytoplasm] + H2O [cytoplasm] + L-Leucine [periplasm] -> H+ [cytoplasm] + ADP [cytoplasm] + Phosphate [cytoplasm] + L-Leucine [cytoplasm] | several | - | (G_KOQ38098__46__1 or G_KOQ37454__46__1 or G_KOQ37454__46__1 or G_KOQ34056__46__1 or G_KOQ43113__46__1 or G_KOQ42918__46__1 or G_KOQ40757__46__1) and (G_KOQ37455__46__1 or G_KOQ34055__46__1 or G_KOQ43114__46__1 or G_KOQ44744__46__1 or G_KOQ42917__46__1 or G_KOQ40756__46__1) and (G_KOQ37456__46__1 or G_KOQ43115__46__1 or G_KOQ39309__46__1) and (G_KOQ37457__46__1 or G_KOQ43116__46__1 or G_KOQ39308__46__1) and (G_KOQ37458__46__1 or G_KOQ40313__46__1) | -
L-leucine transport out via proton antiport (periplasm) | H+ [periplasm] + L-Leucine [cytoplasm] -> H+ [cytoplasm] + L-Leucine [periplasm] | several | - | G_KOQ39005__46__1 | -
L-methionine transport via ABC system (periplasm) | ATP [cytoplasm] + L-Methionine [periplasm] + H2O [cytoplasm] -> H+ [cytoplasm] + ADP [cytoplasm] + L-Methionine [cytoplasm] + Phosphate [cytoplasm] | several | - | ((G_KOQ41120__46__1 or G_KOQ41112__46__1 or G_KOQ44844__46__1 or G_KOQ37110__46__1 or G_KOQ42665__46__1 or G_KOQ41786__46__1 or G_KOQ46240__46__1) and (G_KOQ41114__46__1 or G_KOQ44842__46__1 or G_KOQ44842__46__1)) or G_KOQ41113__46__1 or G_KOQ44843__46__1 or G_KOQ42663__46__1 | -
L-methionine tranport out via proton antiport (periplasm) | H+ [periplasm] + L-Methionine [cytoplasm] -> H+ [cytoplasm] + L-Methionine [periplasm] | several | - | G_KOQ39005__46__1 | -
L-serine via sodium symport (periplasm) | Sodium [periplasm] + L-Serine [periplasm] -> L-Serine [cytoplasm] + Sodium [cytoplasm] | several | - | - | -
L-serine export via facilitated transport | L-Serine [cytoplasm] -> L-Serine [periplasm] | several | - | G_KOQ46401__46__1 | -
L-serine reversible transport via proton symport (periplasm) | H+ [periplasm] + L-Serine [periplasm] -> H+ [cytoplasm] + L-Serine [cytoplasm] | several | - | - | -
Glycine betaine transport via ABC system (periplasm) | ATP [cytoplasm] + H2O [cytoplasm] + Glycine betaine [periplasm] -> H+ [cytoplasm] + Glycine betaine [cytoplasm] + ADP [cytoplasm] + Phosphate [cytoplasm] | several | - | G_KOQ44750__46__1 | -
Glycine betaine transport via proton antiport (periplasm) | Glycine betaine [cytoplasm] + H+ [periplasm] -> H+ [cytoplasm] + Glycine betaine [periplasm] | several | - | G_KOQ44750__46__1 | -
Glycine betaine transport via proton symport (periplasm) | H+ [periplasm] + Glycine betaine [periplasm] -> H+ [cytoplasm] + Glycine betaine [cytoplasm] | several | - | G_KOQ42158__46__1 | -
L-lysine transport via ABC system (periplasm) | ATP [cytoplasm] + H2O [cytoplasm] + L-Lysine [periplasm] -> H+ [cytoplasm] + ADP [cytoplasm] + Phosphate [cytoplasm] + L-Lysine [cytoplasm] | several | 3.6.3.21 | G_KOQ36398__46__1 and G_KOQ44588__46__1 and G_KOQ44569__46__1 | -
L-lysine transport out via proton antiport (cytoplasm to periplasm) | H+ [periplasm] + L-Lysine [cytoplasm] -> H+ [cytoplasm] + L-Lysine [periplasm] | several | - | G_KOQ41903__46__1 or G_KOQ46220__46__1 or G_KOQ42518__46__1 or G_KOQ44468__46__1 or G_KOQ42475__46__1 or G_KOQ46885__46__1 or G_KOQ37468__46__1 or G_KOQ37082__46__1 or G_KOQ39005__46__1 or G_KOQ44893__46__1 or G_KOQ45404__46__1 or G_KOQ45404__46__1 | -
L-lysine transport in via proton symport (periplasm) | H+ [periplasm] + L-Lysine [periplasm] -> H+ [cytoplasm] + L-Lysine [cytoplasm] | several | - | G_KOQ34088__46__1 or G_KOQ34455__46__1 | -
Spermidine transport via ABC system (periplasm) | ATP [cytoplasm] + Spermidine [periplasm] + H2O [cytoplasm] -> H+ [cytoplasm] + ADP [cytoplasm] + Phosphate [cytoplasm] + Spermidine [cytoplasm] | several | 3.6.3.31 | (G_KOQ41007__46__1 and G_KOQ36327__46__1 and G_KOQ37554__46__1 and G_KOQ36326__46__1) or G_KOQ37555__46__1 | -
Spermidine transport out via proton antiport (periplasm) | H+ [periplasm] + Spermidine [cytoplasm] -> H+ [cytoplasm] + Spermidine [periplasm] | several | - | G_KOQ45495__46__1 | -
Uracil transport in via proton symport (periplasm) | H+ [periplasm] + Uracil [periplasm] -> H+ [cytoplasm] + Uracil [cytoplasm] | several | - | G_KOQ43698__46__1 or G_KOQ43698__46__1 | -
Uracil export via facillitated diffusion (periplasm) | Uracil [cytoplasm] -> Uracil [periplasm] | several | - | - | -
Reduced glutathione via ABC system (periplasm) | ATP [cytoplasm] + H2O [cytoplasm] + Reduced glutathione [periplasm] -> H+ [cytoplasm] + Reduced glutathione [cytoplasm] + ADP [cytoplasm] + Phosphate [cytoplasm] | several | - | G_KOQ42135__46__1 and G_KOQ42134__46__1 and (G_KOQ42132__46__1 or G_KOQ42132__46__1 or G_KOQ42132__46__1 or G_KOQ36475__46__1) and G_KOQ42133__46__1 | -
Glutathione export via ABC system (cytoplasm to periplasm) | Reduced glutathione [cytoplasm] + ATP [cytoplasm] + H2O [cytoplasm] -> H+ [cytoplasm] + ADP [cytoplasm] + Phosphate [cytoplasm] + Reduced glutathione [periplasm] | several | - | G_KOQ46264__46__1 and (G_KOQ46263__46__1 or G_KOQ46263__46__1) | -
Glycine transport in via proton symport (periplasm) | H+ [periplasm] + Glycine [periplasm] -> H+ [cytoplasm] + Glycine [cytoplasm] | several | - | G_KOQ42158__46__1 | -
Glycine transport via facillitated diffusion | Glycine [cytoplasm] <-> Glycine [periplasm] | several | - | G_KOQ42249__46__1 | -
Inosine transport in via proton symport (periplasm) | H+ [periplasm] + Inosine [periplasm] -> H+ [cytoplasm] + Inosine [cytoplasm] | several | - | G_KOQ43600__46__1 and G_KOQ43597__46__1 | -
Inosine transport out via proton antiport (perisplasm) | H+ [periplasm] + Inosine [cytoplasm] -> H+ [cytoplasm] + Inosine [periplasm] | several | - | G_KOQ38219__46__1 | -

Subsystem: Transport, Inner Membrane